One subsystem of GCF_027695885.1 (pascalaldo/bigg_models_data), a genome-scale metabolic model of an organism or community that the file does not name: 83 reactions and 116 genes.
The model file names no subsystems; reactions are grouped by the subsystem or pathway that their identifiers have in BiGG, VMH, KEGG or MetaCyc, so a group may be only a fragment of its pathway.

reaction | equation | compartment | EC | gene rule | PMID
1,3-propanediol dehydrogenase | 3-Hydroxypropanal + H+ + NADPH <-> 1,3-Propanediol + NADP+ | cytosol | - | CLOINNGCF_027695885_06470 | -
Arbutin 6-phosphate glucohydrolase | Arbutin 6-phosphate + H2O -> D-Glucose 6-phosphate + Hydroquinone | cytosol | 3.2.1.86 | CLOINNGCF_027695885_02610 or CLOINNGCF_027695885_05840 or CLOINNGCF_027695885_06495 or CLOINNGCF_027695885_12045 or CLOINNGCF_027695885_12210 or (CLOINNGCF_027695885_12045 and CLOINNGCF_027695885_18880) | -
Phosphoglucomutase | D-Glucose 1-phosphate <-> D-Glucose 6-phosphate | cytosol | 5.4.2.2, 5.4.2.5, 5.4.2.8 | CLOINNGCF_027695885_00395 or CLOINNGCF_027695885_13705 or CLOINNGCF_027695885_14875 or CLOINNGCF_027695885_18220 | -
Acetyl-CoA:acetoacetyl-CoA transferase | Acetoacetate + Acetyl-CoA -> Acetoacetyl-CoA + Acetate | cytosol | 2.8.3.8, 2.8.3.9 | CLOINNGCF_027695885_01415 | -
Adenosine hydrolase | Adenosine + H2O -> Adenine + D-Ribose | cytosol | 3.2.2.1, 3.2.2.7, 3.2.2.8 | CLOINNGCF_027695885_00745 | -
Ribokinase | ATP + D-Ribose -> ADP + H+ + Alpha-D-Ribose 5-phosphate | cytosol | 2.7.1.15 | CLOINNGCF_027695885_00740 or CLOINNGCF_027695885_11735 or CLOINNGCF_027695885_18000 | -
Phosphopentomutase | Alpha-D-Ribose 1-phosphate <-> Alpha-D-Ribose 5-phosphate | cytosol | 5.4.2.2, 5.4.2.7 | CLOINNGCF_027695885_09195 | -
Ribose 5-phosphate phosphatase | H2O + Alpha-D-Ribose 5-phosphate -> Phosphate + D-Ribose | cytosol | - | CLOINNGCF_027695885_02420 or CLOINNGCF_027695885_10975 or CLOINNGCF_027695885_12730 or CLOINNGCF_027695885_18220 or CLOINNGCF_027695885_18325 | -
Alcohol dehydrogenase (butanol) | Butanol + NAD+ <-> Butanal + H+ + NADH | cytosol | 1.1.1.- | - | -
Allantoate amidohydrolase | Allantoate + 2 H2O + 2 H+ -> CO2 + 2 Ammonium + (-)-Ureidoglycolate | cytosol | 3.5.3.9 | CLOINNGCF_027695885_07105 | -
N-acetylmannosamine 6-phosphate epimerase | N-Acetyl-D-mannosamine 6-phosphate <-> N-Acetyl-D-glucosamine 6-phosphate | cytosol | 5.1.3.9 | CLOINNGCF_027695885_13935 or CLOINNGCF_027695885_15890 | -
N-acetylglucosamine-6-phosphate deacetylase | N-Acetyl-D-glucosamine 6-phosphate + H2O -> Acetate + D-Glucosamine 6-phosphate | cytosol | 3.5.1.25 | CLOINNGCF_027695885_03715 or CLOINNGCF_027695885_08395 or CLOINNGCF_027695885_12765 | -
Glucosamine-6-phosphate deaminase | D-Glucosamine 6-phosphate + H2O -> D-Fructose 6-phosphate + Ammonium | cytosol | 3.5.99.6 | CLOINNGCF_027695885_00695 or CLOINNGCF_027695885_12745 or CLOINNGCF_027695885_17400 | -
D-fructose 6-phosphate phosphatase | D-Fructose 6-phosphate + H2O -> D-Fructose + Phosphate | cytosol | - | CLOINNGCF_027695885_02420 or CLOINNGCF_027695885_10975 or CLOINNGCF_027695885_12730 or CLOINNGCF_027695885_18220 or CLOINNGCF_027695885_18325 or CLOINNGCF_027695885_20430 | -
Hexokinase (D-fructose:ATP) | ATP + D-Fructose -> ADP + D-Fructose 6-phosphate + H+ | cytosol | 2.7.1.1, 2.7.1.4 | CLOINNGCF_027695885_05500 | -
Mannitol-1-phosphate 5-dehydrogenase | D-Mannitol 1-phosphate + NAD+ <-> D-Fructose 6-phosphate + H+ + NADH | cytosol | 1.1.1.17 | CLOINNGCF_027695885_14325 or CLOINNGCF_027695885_14455 or CLOINNGCF_027695885_14460 or CLOINNGCF_027695885_16700 | -
Mannose-6-phosphate isomerase | D-Mannose 6-phosphate <-> D-Fructose 6-phosphate | cytosol | 5.3.1.8 | CLOINNGCF_027695885_05920 or CLOINNGCF_027695885_06065 or CLOINNGCF_027695885_16680 or CLOINNGCF_027695885_16870 | -
Sorbitol-6-phosphate dehydrogenase | NAD+ + D-Sorbitol 6-phosphate <-> D-Fructose 6-phosphate + H+ + NADH | cytosol | 1.1.1.140 | CLOINNGCF_027695885_00635 | -
L-ascorbate 6-phosphate lactonase | L-ascorbate-6-phosphate + H2O -> 3-keto-L-gulonate-6-phosphate + H+ | cytosol | 3.1.1.- | CLOINNGCF_027695885_15105 | -
3-keto-L-gulonate 6-phosphate decarboxylase | 3-keto-L-gulonate-6-phosphate + H+ -> CO2 + L-Xylulose 5-phosphate | cytosol | 4.1.1.85 | - | -
L-xylulose 5-phosphate 3-epimerase | L-Xylulose 5-phosphate -> L-Ribulose 5-phosphate | cytosol | 5.-.-.-, 5.1.3.22 | CLOINNGCF_027695885_15075 | -
L-ribulose-phosphate 4-epimerase | L-Ribulose 5-phosphate <-> D-Xylulose 5-phosphate | cytosol | 5.1.3.4 | CLOINNGCF_027695885_00510 or CLOINNGCF_027695885_08220 or CLOINNGCF_027695885_15080 | -
6-phospho-beta-glucosidase | 6-Phospho-beta-D-glucosyl-(1,4)-D-glucose + H2O -> D-Glucose 6-phosphate + D-Glucose | cytosol | - | CLOINNGCF_027695885_02610 or CLOINNGCF_027695885_05840 or CLOINNGCF_027695885_06495 or CLOINNGCF_027695885_12045 or CLOINNGCF_027695885_18880 | -
Acetyl-CoA:butyrate-CoA transferase | Acetyl-CoA + Butyrate (n-C4:0) -> Acetate + Butanoyl-CoA | cytosol | 2.8.3.8 | - | -
3,5-cyclic-nucleotide phosphodiesterase | Cyclic diguanosine monophosphate + H2O -> 5-Phosphoguanylyl(3->5)guanosine + H+ | cytosol | - | CLOINNGCF_027695885_06295 or CLOINNGCF_027695885_06300 or CLOINNGCF_027695885_07660 or CLOINNGCF_027695885_08265 or CLOINNGCF_027695885_09050 or CLOINNGCF_027695885_10595 or CLOINNGCF_027695885_10965 or CLOINNGCF_027695885_12815 or CLOINNGCF_027695885_19580 or CLOINNGCF_027695885_21910 | -
Cytidine hydrolase | Cytidine + H2O -> Cytosine + D-Ribose | cytosol | 3.2.2.3, 3.2.2.8 | CLOINNGCF_027695885_00745 | -
Diacetylchitobiose-6-phosphate hydrolase | Diacetylchitobiose-6-phosphate + H2O -> N-Acetyl-D-glucosamine 6-phosphate + N-Acetyl-D-glucosamine | cytosol | - | CLOINNGCF_027695885_05210 | -
D-fructose 1-phosphate phosphatase | D-Fructose 1-phosphate + H2O -> D-Fructose + Phosphate | cytosol | - | CLOINNGCF_027695885_02420 or CLOINNGCF_027695885_10975 or CLOINNGCF_027695885_12730 or CLOINNGCF_027695885_18220 | -
L-fuculose 1-phosphate aldolase | L-Fuculose 1-phosphate <-> Dihydroxyacetone phosphate + L-Lactaldehyde | cytosol | 4.1.2.17 | CLOINNGCF_027695885_00995 or CLOINNGCF_027695885_08560 or CLOINNGCF_027695885_18575 | -
Alkaline phosphatase | Dihydroxyacetone phosphate + H2O -> Dihydroxyacetone + Phosphate | cytosol | 3.1.3.1, 3.1.3.2 | CLOINNGCF_027695885_18220 | -
Dihydroxyacetone phosphotransferase | Dihydroxyacetone + Phosphoenolpyruvate -> Dihydroxyacetone phosphate + Pyruvate | cytosol | 2.7.1.121 | CLOINNGCF_027695885_03615 or (CLOINNGCF_027695885_03620 and CLOINNGCF_027695885_18565) or (CLOINNGCF_027695885_00915 and CLOINNGCF_027695885_13800 and CLOINNGCF_027695885_16630) | -
Glycerol-3-phosphate dehydrogenase (NADP) | Glycerol 3-phosphate + NADP+ <-> Dihydroxyacetone phosphate + H+ + NADPH | cytosol | 1.1.1.94 | CLOINNGCF_027695885_00900 or CLOINNGCF_027695885_06845 | -
Tagatose-bisphosphate aldolase | D-Tagatose 1,6-biphosphate <-> Dihydroxyacetone phosphate + Glyceraldehyde 3-phosphate | cytosol | 4.1.2.40 | CLOINNGCF_027695885_00610 or CLOINNGCF_027695885_08570 or (CLOINNGCF_027695885_00610 and CLOINNGCF_027695885_04810) | -
Glyceraldehyde-3-phosphate phosphatase | Glyceraldehyde 3-phosphate + H2O -> D-Glyceraldehyde + Phosphate | cytosol | - | CLOINNGCF_027695885_18220 | -
Alcohol dehydrogenase (glycerol) | D-Glyceraldehyde + H+ + NADH <-> Glycerol + NAD+ | cytosol | 1.1.1.21, 1.1.1.72 | CLOINNGCF_027695885_18550 | -
Glycerol dehydrogenase | Glycerol + NAD+ -> Dihydroxyacetone + H+ + NADH | cytosol | 1.1.1.6 | CLOINNGCF_027695885_07815 | -
Glycerol kinase | ATP + Glycerol -> ADP + Glycerol 3-phosphate + H+ | cytosol | 2.7.1.30 | CLOINNGCF_027695885_19345 | -
Glycerol-3-phosphatase | Glycerol 3-phosphate + H2O -> Glycerol + Phosphate | cytosol | 3.1.3.2, 3.1.3.21 | CLOINNGCF_027695885_02420 or CLOINNGCF_027695885_18325 | -
Lactaldehyde dehydrogenase | H2O + L-Lactaldehyde + NAD+ -> 2 H+ + L-Lactate + NADH | cytosol | 1.2.1.22 | CLOINNGCF_027695885_21705 | -
Beta-fructofuranosidase | H2O + Sucrose 6-phosphate -> D-Fructose + D-Glucose 6-phosphate | cytosol | 3.2.1.26 | CLOINNGCF_027695885_05505 | -
Fructose-1-phosphate kinase | ATP + D-Fructose 1-phosphate -> ADP + D-Fructose 1,6-bisphosphate + H+ | cytosol | 2.7.1.56 | CLOINNGCF_027695885_05910 or CLOINNGCF_027695885_20175 | -
A-galactosidase (melibiose) | H2O + Melibiose -> D-Galactose + D-Glucose | cytosol | 3.2.1.22 | CLOINNGCF_027695885_08380 or CLOINNGCF_027695885_20300 | -
Galactokinase | ATP + D-Galactose <-> ADP + Alpha-D-Galactose 1-phosphate + H+ | cytosol | 2.7.1.6 | CLOINNGCF_027695885_05805 | -
Galactitol-1-phosphate dehydrogenase | Galactitol 1-phosphate + NAD+ <-> H+ + NADH + D-Tagatose 6-phosphate | cytosol | 1.1.1.251 | CLOINNGCF_027695885_00250 or CLOINNGCF_027695885_00285 or CLOINNGCF_027695885_00540 | -
Phosphofructokinase | ATP + D-Tagatose 6-phosphate -> ADP + H+ + D-Tagatose 1,6-biphosphate | cytosol | 2.7.1.11, 2.7.1.144, 2.7.1.56 | CLOINNGCF_027695885_02290 or CLOINNGCF_027695885_20175 | -
Phosphogluconate phosphatase | 6-Phospho-D-gluconate + H2O -> D-Gluconate + Phosphate | cytosol | - | CLOINNGCF_027695885_18220 | -
5-keto-D-gluconate 5-reductase | D-Gluconate + NAD+ <-> 5-Dehydro-D-gluconate + H+ + NADH | cytosol | - | CLOINNGCF_027695885_20405 | -
Hydroxypyruvate reductase (NADH) | H+ + Hydroxypyruvate + NADH -> (R)-Glycerate + NAD+ | cytosol | 1.1.1.26, 1.1.1.29, 1.1.1.81 | CLOINNGCF_027695885_14400 or CLOINNGCF_027695885_14410 | -
Hydroxypyruvate reductase (NADPH) | H+ + Hydroxypyruvate + NADPH -> (R)-Glycerate + NADP+ | cytosol | 1.1.1.79, 1.1.1.81 | CLOINNGCF_027695885_14410 | -
Ketoinositol reductase | 2-Inosose + H+ + NADPH -> Myo-Inositol + NADP+ | cytosol | - | CLOINNGCF_027695885_13525 or CLOINNGCF_027695885_21190 | -
B-galactosidase | H2O + Lactose -> D-Galactose + D-Glucose | periplasm | 3.2.1.108, 3.2.1.23 | - | -
2-O-alpha-mannosyl-6-phosphate-D-glycerate hydrolase | H2O + 2(alpha-D-Mannosyl-6-phosphate)-D-glycerate -> (R)-Glycerate + D-Mannose 6-phosphate | cytosol | 3.2.1.170 | CLOINNGCF_027695885_01855 | -
Mannose 6-phosphate phosphatase | H2O + D-Mannose 6-phosphate -> D-Mannose + Phosphate | cytosol | - | CLOINNGCF_027695885_02420 or CLOINNGCF_027695885_12730 or CLOINNGCF_027695885_18220 or CLOINNGCF_027695885_18325 or CLOINNGCF_027695885_20430 | -
Hexokinase (D-mannose:ATP) | ATP + D-Mannose -> ADP + H+ + D-Mannose 6-phosphate | cytosol | 2.7.1.1, 2.7.1.7 | CLOINNGCF_027695885_21210 | -
Phosphomannomutase | D-Mannose 1-phosphate <-> D-Mannose 6-phosphate | cytosol | 5.4.2.8 | CLOINNGCF_027695885_00910 | -
2-Oxobutanoate formate lyase | 2-Oxobutanoate + CoA -> Formate + Propanoyl-CoA | cytosol | 2.3.1.54 | CLOINNGCF_027695885_06410 or CLOINNGCF_027695885_11525 or (CLOINNGCF_027695885_04780 and CLOINNGCF_027695885_04785) or (CLOINNGCF_027695885_06405 and CLOINNGCF_027695885_08060) or (CLOINNGCF_027695885_06405 and CLOINNGCF_027695885_15895) | -
Phosphate acetyltransferase | Phosphate + Propanoyl-CoA -> CoA + Propanoyl phosphate | cytosol | 2.3.1.222, 2.3.1.8 | CLOINNGCF_027695885_17985 | -
Propionate kinase | ADP + Propanoyl phosphate <-> ATP + Propionate (n-C3:0) | cytosol | 2.7.2.15 | CLOINNGCF_027695885_20640 | -
Phosphoglycolate phosphatase | 2-Phosphoglycolate + H2O -> Glycolate + Phosphate | cytosol | 3.1.3.18 | CLOINNGCF_027695885_00775 or CLOINNGCF_027695885_13060 or CLOINNGCF_027695885_14850 or CLOINNGCF_027695885_17235 or CLOINNGCF_027695885_21200 | -
Glycolate oxidase | Glycolate + Menaquinone 8 -> Glyoxylate + Menaquinol 8 | cytosol | - | - | -
Glycolate oxidase | 2-Demethylmenaquinone 8 + Glycolate -> 2-Demethylmenaquinol 8 + Glyoxylate | cytosol | - | - | -
Phosphopentomutase 2 (deoxyribose) | 2-Deoxy-D-ribose 1-phosphate <-> 2-Deoxy-D-ribose 5-phosphate | cytosol | 5.4.2.7 | CLOINNGCF_027695885_09195 | -
Deoxyribose-phosphate aldolase | 2-Deoxy-D-ribose 5-phosphate -> Acetaldehyde + Glyceraldehyde 3-phosphate | cytosol | 4.1.2.4 | CLOINNGCF_027695885_06025 or CLOINNGCF_027695885_19005 | -
Aldehyde dehydrogenase (acetaldehyde, NAD) | Acetaldehyde + H2O + NAD+ -> Acetate + 2 H+ + NADH | cytosol | 1.2.1.3, 1.2.1.5 | CLOINNGCF_027695885_21705 | -
Aldehyde dehydrogenase (acetaldehyde, NADP) | Acetaldehyde + H2O + NADP+ -> Acetate + 2 H+ + NADPH | cytosol | 1.2.1.-, 1.2.1.4, 1.2.1.5 | CLOINNGCF_027695885_06470 or CLOINNGCF_027695885_11915 | -
Sucrose hydrolyzing enzyme | H2O + Sucrose -> D-Fructose + D-Glucose | cytosol | 2.4.1.10, 2.4.1.4, 2.4.1.9, 3.2.1.10, 3.2.1.20, 3.2.1.26, 3.2.1.48 | CLOINNGCF_027695885_05505 | -
Trehalose-6-phosphate hydrolase | H2O + Alpha,alpha'-Trehalose 6-phosphate -> D-Glucose 6-phosphate + D-Glucose | cytosol | 3.2.1.122, 3.2.1.93 | CLOINNGCF_027695885_05300 | -
UDPglucose 4-epimerase | UDPglucose <-> UDPgalactose | cytosol | 5.1.3.2 | CLOINNGCF_027695885_01075 or CLOINNGCF_027695885_15950 | -
Uridine hydrolase | H2O + Uridine -> D-Ribose + Uracil | cytosol | 3.2.2.3 | CLOINNGCF_027695885_00745 | -
Xylose isomerase | D-Xylose <-> D-Xylulose | cytosol | 5.3.1.5 | - | -
Xylulokinase | ATP + D-Xylulose -> ADP + H+ + D-Xylulose 5-phosphate | cytosol | 2.7.1.17 | CLOINNGCF_027695885_00260 | -
Amylomaltase (maltotriose) | Maltose + Maltotriose -> D-Glucose + Maltotetraose | cytosol | 2.4.1.25 | CLOINNGCF_027695885_15200 | -
Amylomaltase (maltotetraose) | Maltose + Maltotetraose -> D-Glucose + Maltopentaose | cytosol | 2.4.1.25 | CLOINNGCF_027695885_15200 | -
Amylomaltase (maltopentaose) | Maltose + Maltopentaose -> D-Glucose + Maltohexaose | cytosol | 2.4.1.25 | CLOINNGCF_027695885_15200 | -
Amylomaltase (maltohexaose) | Maltose + Maltohexaose -> D-Glucose + Maltoheptaose | cytosol | 2.4.1.25 | CLOINNGCF_027695885_15200 | -
Maltodextrin glucosidase (maltoheptaose) | H2O + Maltoheptaose -> D-Glucose + Maltohexaose | cytosol | 3.2.1.20 | CLOINNGCF_027695885_20300 | -
Maltodextrin glucosidase (maltohexaose) | H2O + Maltohexaose -> D-Glucose + Maltopentaose | cytosol | 3.2.1.20 | CLOINNGCF_027695885_20300 | -
Maltodextrin glucosidase (maltopentaose) | H2O + Maltopentaose -> D-Glucose + Maltotetraose | cytosol | 3.2.1.20, 3.2.1.74 | CLOINNGCF_027695885_20300 | -
Maltodextrin glucosidase (maltotetraose) | H2O + Maltotetraose -> D-Glucose + Maltotriose | cytosol | - | CLOINNGCF_027695885_20300 | -
Maltodextrin glucosidase (maltotriose) | H2O + Maltotriose -> D-Glucose + Maltose | cytosol | 3.2.1.20 | CLOINNGCF_027695885_20300 | -
Maltodextrin phosphorylase (maltopentaose) | Maltopentaose + Phosphate <-> D-Glucose 1-phosphate + Maltotetraose | cytosol | 2.4.1.1 | CLOINNGCF_027695885_15195 | -
Maltodextrin phosphorylase (maltohexaose) | Maltohexaose + Phosphate <-> D-Glucose 1-phosphate + Maltopentaose | cytosol | 2.4.1.1 | CLOINNGCF_027695885_15195 | -
Maltodextrin phosphorylase (maltoheptaose) | Maltoheptaose + Phosphate <-> D-Glucose 1-phosphate + Maltohexaose | cytosol | 2.4.1.1 | CLOINNGCF_027695885_15195 | -

Genes: CLOINNGCF_027695885_06470, CLOINNGCF_027695885_20405, CLOINNGCF_027695885_02610, CLOINNGCF_027695885_05840, CLOINNGCF_027695885_06495, CLOINNGCF_027695885_12045, CLOINNGCF_027695885_12210, CLOINNGCF_027695885_18880, CLOINNGCF_027695885_01415, CLOINNGCF_027695885_00745, CLOINNGCF_027695885_03715, CLOINNGCF_027695885_08395, CLOINNGCF_027695885_12765, CLOINNGCF_027695885_18550, CLOINNGCF_027695885_21705, CLOINNGCF_027695885_11915, CLOINNGCF_027695885_18220, CLOINNGCF_027695885_07105, CLOINNGCF_027695885_15200, CLOINNGCF_027695885_13935, CLOINNGCF_027695885_15890, CLOINNGCF_027695885_15105, CLOINNGCF_027695885_06295, CLOINNGCF_027695885_06300, CLOINNGCF_027695885_07660, CLOINNGCF_027695885_08265, CLOINNGCF_027695885_09050, CLOINNGCF_027695885_10595, CLOINNGCF_027695885_10965, CLOINNGCF_027695885_12815, CLOINNGCF_027695885_19580, CLOINNGCF_027695885_21910, CLOINNGCF_027695885_05210, CLOINNGCF_027695885_03615, CLOINNGCF_027695885_03620, CLOINNGCF_027695885_18565, CLOINNGCF_027695885_00915, CLOINNGCF_027695885_13800, CLOINNGCF_027695885_16630, CLOINNGCF_027695885_06025, CLOINNGCF_027695885_19005, CLOINNGCF_027695885_02420, CLOINNGCF_027695885_10975, CLOINNGCF_027695885_12730, CLOINNGCF_027695885_18325, CLOINNGCF_027695885_20430, CLOINNGCF_027695885_00995, CLOINNGCF_027695885_08560, CLOINNGCF_027695885_18575, CLOINNGCF_027695885_05505, CLOINNGCF_027695885_05910, CLOINNGCF_027695885_20175, CLOINNGCF_027695885_00900, CLOINNGCF_027695885_06845, CLOINNGCF_027695885_00695, CLOINNGCF_027695885_12745, CLOINNGCF_027695885_17400, CLOINNGCF_027695885_05805, CLOINNGCF_027695885_08380, CLOINNGCF_027695885_20300, CLOINNGCF_027695885_00250, CLOINNGCF_027695885_00285, CLOINNGCF_027695885_00540, CLOINNGCF_027695885_07815, CLOINNGCF_027695885_19345, CLOINNGCF_027695885_21210, CLOINNGCF_027695885_05500, CLOINNGCF_027695885_14400, CLOINNGCF_027695885_14410, CLOINNGCF_027695885_13525, CLOINNGCF_027695885_21190, CLOINNGCF_027695885_14325, CLOINNGCF_027695885_14455, CLOINNGCF_027695885_14460, CLOINNGCF_027695885_16700, CLOINNGCF_027695885_05920, CLOINNGCF_027695885_06065, CLOINNGCF_027695885_16680, CLOINNGCF_027695885_16870, CLOINNGCF_027695885_01855, CLOINNGCF_027695885_15195, CLOINNGCF_027695885_06410, CLOINNGCF_027695885_11525, CLOINNGCF_027695885_04780, CLOINNGCF_027695885_04785, CLOINNGCF_027695885_06405, CLOINNGCF_027695885_08060, CLOINNGCF_027695885_15895, CLOINNGCF_027695885_02290, CLOINNGCF_027695885_00775, CLOINNGCF_027695885_13060, CLOINNGCF_027695885_14850, CLOINNGCF_027695885_17235, CLOINNGCF_027695885_21200, CLOINNGCF_027695885_00395, CLOINNGCF_027695885_13705, CLOINNGCF_027695885_14875, CLOINNGCF_027695885_00910, CLOINNGCF_027695885_20640, CLOINNGCF_027695885_09195, CLOINNGCF_027695885_17985, CLOINNGCF_027695885_00740, CLOINNGCF_027695885_11735, CLOINNGCF_027695885_18000, CLOINNGCF_027695885_00510, CLOINNGCF_027695885_08220, CLOINNGCF_027695885_15080, CLOINNGCF_027695885_00635, CLOINNGCF_027695885_00610, CLOINNGCF_027695885_08570, CLOINNGCF_027695885_04810, CLOINNGCF_027695885_05300, CLOINNGCF_027695885_01075, CLOINNGCF_027695885_15950, CLOINNGCF_027695885_15075, CLOINNGCF_027695885_00260

Subsystem: Alternate Carbon Metabolism